Organism: Rattus norvegicus
Category: Metabolic

## Reactions
1. NADH + Dihydroxyacetone phosphate + Hydrogen Ion => NAD + Glycerol 3-phosphate; enzyme: Glycerol-3-phosphate dehydrogenase [NAD(+)], cytoplasmic (Gpd1l)
2. Palmitoleyl-CoA + Glycerol 3-phosphate => Coenzyme A + LPA(16:1(9Z)/0:0); enzyme: Glycerol-3-phosphate acyltransferase 2, mitochondrial (Gpat2)
3. Transport: LPA(16:1(9Z)/0:0) [Mitochondrial Outer Membrane] => LPA(16:1(9Z)/0:0) [Endoplasmic Reticulum Membrane]
4. LPA(16:1(9Z)/0:0) + Meadoyl-CoA => Coenzyme A + PA(16:1(9Z)/20:3(5Z,8Z,11Z)); enzyme: 1-acylglycerol-3-phosphate O-acyltransferase 1
5. Water + PA(16:1(9Z)/20:3(5Z,8Z,11Z)) => Phosphate + DG(16:1(9Z)/20:3(5Z,8Z,11Z)/0:0); enzyme: Lipin 2
6. Dihomo-gamma-Linolenoyl-CoA + DG(16:1(9Z)/20:3(5Z,8Z,11Z)/0:0) => Coenzyme A + TG(16:1(9Z)/20:3(5Z,8Z,11Z)/20:3(8Z,11Z,14Z)); enzyme: Diacylglycerol O-acyltransferase (Dgat1)

## Linked pathways
Glycolysis via Dihydroxyacetone phosphate

## Proteins
Glycerol-3-phosphate dehydrogenase [NAD(+)] (Gpd1l, D3ZAP9); Glycerol-3-phosphate acyltransferase 2, mitochondrial (Gpat2, D3ZI76); 1-acylglycerol-3-phosphate O-acyltransferase 1; Lipin 2; Diacylglycerol O-acyltransferase 1 (Dgat1, Q9ERM3)

## Metabolites
Coenzyme A; DG(16:1(9Z)/20:3(5Z,8Z,11Z)/0:0); Dihomo-gamma-Linolenoyl-CoA; Dihydroxyacetone phosphate; Glycerol 3-phosphate; Hydrogen Ion; LPA(16:1(9Z)/0:0); Meadoyl-CoA; NAD; NADH; PA(16:1(9Z)/20:3(5Z,8Z,11Z)); Palmitoleyl-CoA; Phosphate; TG(16:1(9Z)/20:3(5Z,8Z,11Z)/20:3(8Z,11Z,14Z)); Water

## Description
A triglyceride (TG, triacylglycerol, TAG, or triacylglyceride) is an ester derived from glycerol and three fatty acids. Triglycerides are the main constituents of body fat in humans and other animals, as well as vegetable fat. They are also present in the blood to enable the bidirectional transference of adipose fat and blood glucose from the liver, and are a major component of human skin oils (Wikipedia). De novo biosynthesis of triglycerides is also known as the phosphatidic acid pathway, and it is mainly associated with the liver and adipose tissue. All membrane-localized enzymes are coloured dark green in the image. First, dihydroxyacetone phosphate (or glycerone phosphate) from glycolysis is used by the cytosolic enzyme glycerol-3-phosphate dehydrogenase [NAD(+)] to synthesize sn-glycerol 3-phosphate. Second, the mitochondrial outer membrane enzyme glycerol-3-phosphate acyltransferase esterifies an acyl-group to the sn-1 position of sn-glycerol 3-phosphate to form 1-acyl-sn-glycerol 3-phosphate (lysophosphatidic acid or LPA). The next three steps are localized to the endoplasmic reticulum membrane. The enzyme 1-acyl-sn-glycerol-3-phosphate acyltransferase converts LPA into phosphatidic acid (1,2-diacyl-sn-glycerol 3-phosphate) by esterifying an acyl-group to the sn-2 position of the glycerol backbone. Next, magnesium-dependent phosphatidate phosphatase catalyzes the conversion of phosphatidic acid into diacylglycerol. Last, the enzyme diacylglycerol O-acyltransferase synthesizes triacylglycerol from diacylglycerol and a fatty acyl-CoA.

Pathway: De Novo Triacylglycerol Biosynthesis TG(16:1(9Z)/20:3(5Z,8Z,11Z)/20:3(8Z,11Z,14Z)) (SMP0089706, PW090726)